One subsystem of Gut microbiome atlas model msp_0582, a genome-scale metabolic model of [Clostridium] sp. CAG:632 (metagenomic species pangenome msp_0582): 16 reactions.
The model file names no subsystems; reactions are grouped by the subsystem or pathway that their identifiers have in BiGG, VMH, KEGG or MetaCyc, so a group may be only a fragment of its pathway.

reaction | equation | compartment | EC | gene rule | PMID
(R)-Mevalonate:NAD+ oxidoreductase (CoA-acetylating) | 2 NAD + CoA + Mevalonic acid <=> 2 NADH + 2 H+ + HMG-CoA | cytosol | 1.1.1.88 | - | -
ATP:(R)-5-phosphomevalonate phosphotransferase | ATP + 5-phosphomevalonate <=> ADP + 5-diphosphomevalonate | cytosol | 2.7.4.2 | - | -
ATP:(R)-5-diphosphomevalonate carboxy-lyase (dehydrating) | ATP + 5-diphosphomevalonate => ADP + Phosphate + CO2 + Isopentenyldiphosphate | cytosol | 4.1.1.33 | - | -
Isopentenyl-diphosphate delta3-delta2-isomerase | Isopentenyldiphosphate <=> DMAPP | cytosol | 5.3.3.2 | - | -
Dimethylallyl-diphosphate:isopentenyl-diphosphate | Isopentenyldiphosphate + DMAPP => PPi + Geranyldiphosphate | cytosol | 2.5.1.1, 2.5.1.10, 2.5.1.29 | - | -
Geranyl-diphosphate:isopentenyl-diphosphate geranyltrans-transferase | Isopentenyldiphosphate + Geranyldiphosphate => PPi + Farnesyldiphosphate | cytosol | 2.5.1.1, 2.5.1.10, 2.5.1.29 | - | -
trans,trans-Farnesyl-diphosphate:isopentenyl-diphosphate | Isopentenyldiphosphate + Farnesyldiphosphate => PPi + Geranylgeranyl diphosphate | cytosol | 2.5.1.29 | - | -
Hexaprenyl-pyrophosphate-synthase | 3 Isopentenyldiphosphate + Farnesyldiphosphate => 3 PPi + all-trans-Hexaprenyl diphosphate | cytosol | 2.5.1.83 | - | -
di-trans,poly-cis-Decaprenyl-diphosphate:isopentenyl-diphosphate | 7 Isopentenyldiphosphate + trans,trans,cis-Geranylgeranyl diphosphate => 7 PPi + Bactoprenyl diphosphate | cytosol | 2.5.1.31 | - | -
CTP: 2-C-Methyl-D-erythritol 4-phosphate cytidylyltransferase | CTP + 2-C-methyl-D-erythritol4-phosphate <=> PPi + 4--cytidine5-diphospho-2-C-methyl-D-erythritol | cytosol | 2.7.7.60 | - | -
ATP: 4-(Cytidine 5'-diphospho)-2-C-methyl-D-erythritol | ATP + 4--cytidine5-diphospho-2-C-methyl-D-erythritol <=> ADP + 2-phospho-4--cytidine5-diphospho-2-C-methyl-D-erythritol | cytosol | 2.7.1.148 | - | -
2-Phospho-4-(cytidine 5'-diphospho)-2-C-methyl-D-erythritol | CMP + 2-C-methyl-D-erythritol2-4-cyclodiphosphate => 2-phospho-4--cytidine5-diphospho-2-C-methyl-D-erythritol | cytosol | 4.6.1.12 | - | -
1-Deoxy-D-xylulose-5-phosphate isomeroreductase | NADP + 2-C-methyl-D-erythritol4-phosphate <=> NADPH + H+ + 1-deoxy-D-xylulose5-phosphate | cytosol | 1.1.1.267 | - | -
(E)-4-hydroxy-3-methylbut-2-en-1-yl-diphosphate:oxidized ferredoxinoxidoreductase (hydrating) | 2-C-methyl-D-erythritol2-4-cyclodiphosphate + 2 Reducedferredoxin <=> H2O + 1-Hydroxy-2-methyl-2-butenyl 4-diphosphate + 2 Oxidizedferredoxin | cytosol | 1.17.7.1 | - | -
isopentenyl-diphosphate:NAD(P)+ oxidoreductase | NADPH + H+ + 1-Hydroxy-2-methyl-2-butenyl 4-diphosphate => H2O + NADP + Isopentenyldiphosphate | cytosol | 1.17.1.2 | - | -
1-hydroxy-2-methyl-2-(E)-butenyl 4-diphosphate reductase (dmpp) | NADH + H+ + 1-Hydroxy-2-methyl-2-butenyl 4-diphosphate => H2O + NAD + DMAPP | cytosol | 1.17.1.2 | - | -

Subsystem: Terpenoid backbone biosynthesis